iJN746 (federatedcloud/DouglasMetabolicModels): Riboflavin Metabolism
Organism: Pseudomonas putida KT2440
9 reactions and 9 genes.

- D Ribulose 5 phosphate -> 3 4 dihydroxy 2 butanone 4 phosphate + Formate + H in the cytosol. 3 4 Dihydroxy 2 butanone 4 phosphate synthase (EC 4.1.99.12), encoded by PP_0530 or PP_0516 or PP_3813.
- 4 1 D Ribitylamino 5 aminouracil + 3 4 dihydroxy 2 butanone 4 phosphate -> 6 7 Dimethyl 8 1 D ribityl lumazine + 2 H2O + Phosphate in the cytosol. riboflavin synthase (EC 2.5.1.9), encoded by PP_0517.
- 2 6 7 Dimethyl 8 1 D ribityl lumazine -> 4 1 D Ribitylamino 5 aminouracil + Riboflavin in the cytosol. riboflavin synthase (EC 2.5.1.9), encoded by PP_0515.
- ATP + Riboflavin -> ADP + FMN + H in the cytosol. riboflavin kinase (EC 2.7.1.26), encoded by PP_0602.
- ATP + FMN + H -> FAD + Diphosphate in the cytosol. FMN adenylyltransferase (EC 2.7.7.2), encoded by PP_0602.
- GTP + 3 H2O -> 2 5 Diamino 6 hydroxy 4 5 phosphoribosylamino pyrimidine + Formate + 2 H + Diphosphate in the cytosol. GTP cyclohydrolase II (EC 3.5.4.25), encoded by PP_0522 or PP_0516 or PP_3813.
- 2 5 Diamino 6 hydroxy 4 5 phosphoribosylamino pyrimidine + H + H2O -> 5 Amino 6 5 phosphoribosylamino uracil + Ammonium in the cytosol. diaminohydroxyphosphoribosylaminopyrimidine deaminase (EC 3.5.4.26), encoded by PP_0514.
- 5 Amino 6 5 phosphoribosylamino uracil + H + Nicotinamide adenine dinucleotide phosphate reduced -> 5 Amino 6 5 phosphoribitylamino uracil + NADP+ in the cytosol. 5 amino 6 5 phosphoribosylamino uracil reductase (EC 1.1.1.193), encoded by PP_0514.
- 5 Amino 6 5 phosphoribitylamino uracil + H2O -> 4 1 D Ribitylamino 5 aminouracil + Phosphate in the cytosol. pyrimidine phosphatase (EC 3.1.3.-, 3.1.3.104), encoded by PP_4565.

Genes: PP_0514, PP_0530, PP_0516, PP_3813, PP_0602, PP_0522, PP_4565, PP_0517, PP_0515